AGORA2 Salmonella enterica subsp enterica serovar Agona str 54 O 08: CoA synthesis
Organism: Salmonella enterica subsp enterica serovar Agona str 54 O 08
13 reactions and 12 genes.

1. ATP:Pantothenate 4-Phosphotransferase (r0578), EC 2.7.1.33
   ATP + pantetheine ⇌ ADP + proton + Pantetheine 4-phosphate  (cytosol)
   Genes: 1265626.3.3648_7.peg
   MetaNetX MNXR5843

2. Phosphopantetheine Adenylyltransferase (Ec 2.7.7.3) (PTPAT)
   ATP + proton + Pantetheine 4-phosphate → Dephospho-CoA + Diphosphate  (cytosol)
   Genes: 1265626.3.1305_15.peg
   MetaNetX MNXR4514

3. Dephospho Coenzyme A Kinase (DPCOAK), EC 2.7.1.24
   ATP + Dephospho-CoA → ADP + Coenzyme A + proton  (cytosol)
   Genes: 1265626.3.3773_12.peg
   Rhea 18248; KEGG R00130; MetaNetX MNXR97762

4. 2 dehydropantoate formaldehyde lyase 3 methyl 2 oxobutanoate forming (2DHPL)
   2-Dehydropantoate ⇌ 3-methyl-2-oxobutanoate + formaldehyde  (cytosol)
   Genes: SA54_RS27940
   MetaNetX MNXR7147

5. 3-methyl-2-oxobutanoate hydroxymethyltransferase (MOHMT), EC 2.1.2.11
   3-methyl-2-oxobutanoate + Water + 5,10-Methylenetetrahydrofolate → 2-Dehydropantoate + 5,6,7,8-Tetrahydrofolate  (cytosol)
   Genes: 1265626.3.4080.peg
   MetaNetX MNXR3626

6. 2-dehydropantoate 2-reductase (DPR), EC 1.1.1.169
   2-Dehydropantoate + proton + Nicotinamide adenine dinucleotide phosphate - reduced → Nicotinamide adenine dinucleotide phosphate + (R)-Pantoate  (cytosol)
   Genes: 1265626.3.1871.peg or 1265626.3.761.peg

7. pantothenate synthase (PANTS), EC 6.3.2.1
   beta-alanine + ATP + (R)-Pantoate → AMP + proton + (R)-Pantothenate + Diphosphate  (cytosol)
   Genes: 1265626.3.4081.peg
   MetaNetX MNXR4088

8. Pantothenate Kinase (PNTK), EC 2.7.1.33
   ATP + (R)-Pantothenate → D-4-Phosphopantothenate + ADP + proton  (cytosol)
   Genes: 1265626.3.3648_7.peg
   Rhea 16376; KEGG R03018; MetaNetX MNXR103050

9. Phosphopantothenate-Cysteine Ligase (PPNCL3), EC 6.3.2.-, 6.3.2.5
   D-4-Phosphopantothenate + ATP + L-cysteine → N-((R)-4-Phosphopantothenoyl)-L-cysteine + AMP + proton + Diphosphate  (cytosol)
   Genes: SA54_RS12625
   Rhea 25159; KEGG R04230; MetaNetX MNXR103120

10. Phosphopantothenoylcysteine Decarboxylase (PPCDC), EC 4.1.1.36
   N-((R)-4-Phosphopantothenoyl)-L-cysteine + proton → Carbon dioxide + Pantetheine 4-phosphate  (cytosol)
   Genes: 1265626.3.1300.peg
   Rhea 16796; KEGG R03269; MetaNetX MNXR103098

11. (R)-4-Phosphopantothenate:L-Cysteine Ligase Ec:6.3.2.5 (r0671)
   D-4-Phosphopantothenate + CTP + L-cysteine → N-((R)-4-Phosphopantothenoyl)-L-cysteine + CMP + proton + Diphosphate  (cytosol)
   Genes: 1265626.3.1300.peg
   MetaNetX MNXR4400

12. acyl-carrier protein synthase (ACPS1), EC 2.7.8.7
   apoprotein + Coenzyme A → acyl carrier protein + proton + adenosine 3,5-bismonophosphate(4-)  (cytosol)
   Genes: SA54_RS15260
   MetaNetX MNXR81542

13. [acyl-carrier-protein] phosphodiesterase (ACPpds), EC 3.1.4.14
   acyl carrier protein + Water → apoprotein + proton + Pantetheine 4-phosphate  (cytosol)
   Genes: SA54_RS09975
   MetaNetX MNXR81549